Gut microbiome atlas model msp_0714c: Riboflavin metabolism
Organism: Selenomonas bovis (metagenomic species pangenome msp_0714c)
8 reactions.
The model file names no subsystems; reactions are grouped by the subsystem or pathway that their identifiers have in BiGG, VMH, KEGG or MetaCyc, so a group may be only a fragment of its pathway.

- 3 H2O + GTP → PPi + Formate + H+ + 2,5-Diamino-6-(5'-phosphoribosylamino)-4-pyrimidineone in the cytosol. GTP 7,8-8,9-dihydrolase (pyrophosphate-forming) (EC 3.5.4.25), no gene assigned.
- NADPH + H+ + 5-Amino-6--5-phosphoribosylaminouracil → NADP + 5-Amino-6--5-phosphoribitylaminouracil in the cytosol. 5-amino-6-(5-phosphoribitylamino)uracil:NADP+ 1'-oxidoreductase (EC 1.1.1.193), no gene assigned.
- H2O + 5-Amino-6--5-phosphoribitylaminouracil → Phosphate + H+ + 4--1-D-Ribitylamino-5-aminouracil in the cytosol. pyrimidine phosphatase (EC 3.1.3.-), no gene assigned.
- 4--1-D-Ribitylamino-5-aminouracil + 3-4-dihydroxy-2-butanone4-phosphate ⇌ 2 H2O + Phosphate + H+ + 6-7-Dimethyl-8--1-D-ribityllumazine in the cytosol. 6,7-Dimethyl-8-(1-D-ribityl)lumazine:6,7-dimethyl-8-(1-D-ribityl) (EC 2.5.1.9), no gene assigned.
- D-Ribulose5-phosphate → Formate + H+ + 3-4-dihydroxy-2-butanone4-phosphate in the cytosol. 3,4-Dihydroxy-2-butanone 4-phosphate synthase (EC 4.1.99.12), no gene assigned.
- ATP + FMN → PPi + FAD in the cytosol. ATP:FMN adenylyltransferase (EC 2.7.7.2), no gene assigned.
- H2O + FMN → Phosphate + H+ + Riboflavin in the cytosol. Riboflavin-5-phosphate phosphohydrolase (acid optimum) (EC 3.1.3.2), no gene assigned.
- ATP + Riboflavin → ADP + FMN in the cytosol. ATP:riboflavin 5'-phosphotransferase (EC 2.7.1.26), no gene assigned.